One subsystem of filtered-Reactions.tbl (DriesClose/Validation-PaRMMoSaHN), a genome-scale metabolic model of an organism or community that the file does not name: 21 reactions and 9 genes.

reaction | equation | compartment | EC | gene rule | PMID
L-Leucine:2-oxoglutarate aminotransferase | 2-Oxoglutarate + L-Leucine ⇌ L-Glutamate + 4MOP | cytosol | 2.6.1.42 | KDHFCO_06155 | -
L-Valine:2-oxoglutarate aminotransferase | 2-Oxoglutarate + L-Valine ⇌ L-Glutamate + 3-Methyl-2-oxobutanoate | cytosol | 2.6.1.42 | KDHFCO_06155 | -
L-Isoleucine:2-oxoglutarate aminotransferase | 2-Oxoglutarate + L-Isoleucine ⇌ L-Glutamate + 3MOP | cytosol | 2.6.1.42 | KDHFCO_06155 | -
(R)-2,3-Dihydroxy-3-methylbutanoate:NADP+ oxidoreductase (isomerizing) | NADP + (2R)-2,3-dihydroxy-3-methylbutanoate ⇌ H+ + NADPH + (2S)-2-hydroxy-2-methyl-3-oxobutanoate | cytosol | 1.1.1.86, 1.1.1.89 | KDHFCO_06680 | -
(S)-2-Acetolactate pyruvate-lyase (carboxylating) | TPP + (2S)-2-hydroxy-2-methyl-3-oxobutanoate ⇌ Pyruvate + 2-Hydroxyethyl-ThPP | cytosol | 2.2.1.6, 4.1.3.18 | KDHFCO_06685 and (KDHFCO_06690 or KDHFCO_06850 or KDHFCO_12040) | -
pyruvate:pyruvate acetaldehydetransferase (decarboxylating) | H+ + 2 Pyruvate → CO2 + ALCTT | cytosol | 2.2.1.6, 4.1.3.18 | KDHFCO_06685 and (KDHFCO_06690 or KDHFCO_06850 or KDHFCO_12040) | -
2-Acetolactate pyruvate-lyase (carboxylating) | ALCTT + TPP ⇌ Pyruvate + 2-Hydroxyethyl-ThPP | cytosol | 2.2.1.6, 4.1.3.18 | KDHFCO_06685 and (KDHFCO_06690 or KDHFCO_06850 or KDHFCO_12040) | -
pyruvate:thiamin diphosphate acetaldehydetransferase (decarboxylating) | H+ + Pyruvate + TPP → CO2 + 2-Hydroxyethyl-ThPP | cytosol | 2.2.1.6, 4.1.3.18 | KDHFCO_00395 and (KDHFCO_00400 or KDHFCO_06685) and (KDHFCO_06690 or KDHFCO_06850 or KDHFCO_12040) | -
(S)-2-Aceto-2-hydroxybutanoate pyruvate-lyase (carboxylating) | 2-Hydroxyethyl-ThPP + 2-Oxobutyrate ⇌ TPP + 2-Aceto-2-hydroxybutanoate | cytosol | 2.2.1.6, 4.1.3.18 | KDHFCO_06685 and (KDHFCO_06690 or KDHFCO_06850 or KDHFCO_12040) | -
(S)-2-Aceto-2-hydroxybutanoate:NADP+ oxidoreductase (isomerizing) | 2-Aceto-2-hydroxybutanoate ⇌ (R)-3-Hydroxy-3-methyl-2-oxopentanoate | cytosol | 1.1.1.86, 1.1.1.89 | KDHFCO_06680 | -
(R)-2,3-Dihydroxy-3-methylpentanoate:NADP+ oxidoreductase (isomerizing) | NADP + 2,3-Dihydroxy-3-methylvalerate ⇌ H+ + NADPH + (R)-3-Hydroxy-3-methyl-2-oxopentanoate | cytosol | 1.1.1.86, 1.1.1.89 | KDHFCO_06680 | -
ketol-acid reductoisomerase (2-Acetolactate) | H+ + NADPH + 2-Aceto-2-hydroxybutanoate ⇌ NADP + 2,3-Dihydroxy-3-methylvalerate | cytosol | 1.1.1.86, 1.1.1.89 | KDHFCO_06680 | -
(R)-2,3-Dihydroxy-3-methylpentanoate hydro-lyase | 2,3-Dihydroxy-3-methylvalerate → H2O + 3MOP | cytosol | 4.2.1.9 | KDHFCO_06695 | -
dihydroxy-acid dehydratase (2,3-dihydroxy-3-methylpentanoate) | 2,3-Dihydroxy-3-methylvalerate → H2O + (R)-2-Oxo-3-methylpentanoate | cytosol | 4.2.1.9 | KDHFCO_06695 | -
pyruvate:2-oxobutanoate acetaldehydetransferase (decarboxylating) | H+ + Pyruvate + 2-Oxobutyrate → CO2 + 2-Aceto-2-hydroxybutanoate | cytosol | 2.2.1.6, 4.1.3.18 | KDHFCO_06685 and (KDHFCO_06690 or KDHFCO_06850 or KDHFCO_12040) | -
pyruvate:pyruvate acetaldehydetransferase (decarboxylating) | H+ + 2 Pyruvate → CO2 + (2S)-2-hydroxy-2-methyl-3-oxobutanoate | cytosol | 2.2.1.6, 4.1.3.18 | KDHFCO_06685 and (KDHFCO_06690 or KDHFCO_06850 or KDHFCO_12040) | -
(S)-2-Acetolactate methylmutase | (2S)-2-hydroxy-2-methyl-3-oxobutanoate ⇌ 2-Oxo-3-hydroxyisovalerate | cytosol | 1.1.1.86, 1.1.1.89 | KDHFCO_06680 | -
(R)-2,3-Dihydroxy-3-methylbutanoate:NADP+ oxidoreductase (isomerizing) | NADP + 2,3-Dihydroxy-isovalerate ⇌ H+ + NADPH + 2-Oxo-3-hydroxyisovalerate | cytosol | 1.1.1.86, 1.1.1.89 | KDHFCO_06680 | -
2,3-Dihydroxy-3-methylbutanoate:NADP+ oxidoreductase (isomerizing) | H+ + ALCTT + NADPH → NADP + 2,3-Dihydroxy-isovalerate | cytosol | 1.1.1.86, 1.1.1.89 | KDHFCO_06680 | -
2,3-Dihydroxy-3-methylbutanoate hydro-lyase | 2,3-Dihydroxy-isovalerate → H2O + 3-Methyl-2-oxobutanoate | cytosol | 4.2.1.9 | KDHFCO_06695 | -
(R)-2,3-Dihydroxy-3-methylbutanoate hydro-lyase | (2R)-2,3-dihydroxy-3-methylbutanoate → H2O + 3-Methyl-2-oxobutanoate | cytosol | 4.2.1.9 | KDHFCO_06695 | -

Subsystem: L-isoleucine biosynthesis III